Protein export - Limosilactobacillus reuteri I5007
KEGG pathway lrt03060
Organism: Limosilactobacillus reuteri I5007 (Prokaryotes > Bacteria > Bacilli > Limosilactobacillus)
The steps and any description are KEGG's general ones. This genome's genes are matched to them by orthology.
Class: Genetic Information Processing > Folding, sorting and degradation

Genes:
  LRI_0511: protein translocase subunit SecY [K03076]
  LRI_0851: secretory protein SecY [K03076]
  secE (LRI_1633): preprotein translocase subunit SecE [K03073]
  LRI_1540: preprotein translocase subunit SecG [K03075]
  LRI_1386: preprotein translocase [K03210]
  LRI_0747: membrane protein OxaA 2 [K03217]
  LRI_1889: cell division protein [K03217]
  LRI_0855: preprotein translocase SecA [K03070; EC 7.4.2.8]
  LRI_1575: protein translocase subunit secA [K03070; EC 7.4.2.8]
  LRI_0817: signal recognition particle protein [K03106; EC 3.6.5.4]
  LRI_0815: signal recognition particle receptor [K03110]
  LRI_1882: signal peptidase I [K03100; EC 3.4.21.89]
  LRI_1039: lipoprotein signal peptidase [K03101; EC 3.4.23.36]
